# Biosynthesis of secondary metabolites - Neisseria sp. KEM232 (part 1 of 2)
KEGG pathway nek01110
Organism: Neisseria sp. KEM232 (Prokaryotes > Bacteria > Betaproteobacteria > Neisseria)
Derived from the reference map by orthology, which does not show that the pathway is active here.
Class: Pathway map

## Valine/isoleucine biosynthesis, pyruvate => valine / 2-oxobutanoate => isoleucine (module M00019, complete in this genome)
Step 1: Pyruvate <=> (S)-2-Acetolactate. (S)-2-Acetolactate + CO2 <=> 2 Pyruvate (R00226, EC 2.2.1.6). Catalysed by acetolactate synthase I/II/III large subunit: ilvB (CGZ77_06000); acetolactate synthase I/III small subunit: CGZ77_06005.
Step 2: (S)-2-Acetolactate <=> 3-Hydroxy-3-methyl-2-oxobutanoic acid (R05071, EC 1.1.1.86). Catalysed by ketol-acid reductoisomerase: CGZ77_06015.
Step 3: 3-Hydroxy-3-methyl-2-oxobutanoic acid <=> (R)-2,3-Dihydroxy-3-methylbutanoate. (R)-2,3-Dihydroxy-3-methylbutanoate + NADP+ <=> 3-Hydroxy-3-methyl-2-oxobutanoic acid + NADPH + H+ (R04440, EC 1.1.1.86). Catalysed by ketol-acid reductoisomerase: CGZ77_06015.
* Alternative to steps 2-3: (S)-2-Acetolactate => (R)-2,3-Dihydroxy-3-methylbutanoate. (R)-2,3-Dihydroxy-3-methylbutanoate + NADP+ <=> (S)-2-Acetolactate + NADPH + H+ (R04439, EC 1.1.1.86). Catalysed by ketol-acid reductoisomerase: CGZ77_06015.
Step 4: (R)-2,3-Dihydroxy-3-methylbutanoate <=> 3-Methyl-2-oxobutanoic acid. (R)-2,3-Dihydroxy-3-methylbutanoate <=> 3-Methyl-2-oxobutanoic acid + H2O (R04441, EC 4.2.1.9). Catalysed by dihydroxy-acid dehydratase: CGZ77_04100.
Step 5: 3-Methyl-2-oxobutanoic acid <=> L-Valine. L-Valine + 2-Oxoglutarate <=> 3-Methyl-2-oxobutanoic acid + L-Glutamate (R01214, EC 2.6.1.42). Catalysed by branched-chain amino acid aminotransferase: CGZ77_07740.
Step 6: New starting compound: 2-Oxobutanoate <=> (S)-2-Aceto-2-hydroxybutanoate. Pyruvate + 2-Oxobutanoate <=> (S)-2-Aceto-2-hydroxybutanoate + CO2 (R08648, EC 2.2.1.6). Catalysed by acetolactate synthase I/II/III large subunit: ilvB; acetolactate synthase I/III small subunit: CGZ77_06005.
Step 7: (S)-2-Aceto-2-hydroxybutanoate <=> (R)-3-Hydroxy-3-methyl-2-oxopentanoate (R05069, EC 1.1.1.86). Catalysed by ketol-acid reductoisomerase: CGZ77_06015.
Step 8: (R)-3-Hydroxy-3-methyl-2-oxopentanoate <=> (R)-2,3-Dihydroxy-3-methylpentanoate. (R)-2,3-Dihydroxy-3-methylpentanoate + NADP+ <=> (R)-3-Hydroxy-3-methyl-2-oxopentanoate + NADPH + H+ (R05068, EC 1.1.1.86). Catalysed by ketol-acid reductoisomerase: CGZ77_06015.
Step 9: (R)-2,3-Dihydroxy-3-methylpentanoate <=> (S)-3-Methyl-2-oxopentanoic acid. (R)-2,3-Dihydroxy-3-methylpentanoate <=> (S)-3-Methyl-2-oxopentanoic acid + H2O (R05070, EC 4.2.1.9). Catalysed by dihydroxy-acid dehydratase: CGZ77_04100.
Step 10: (S)-3-Methyl-2-oxopentanoic acid <=> L-Isoleucine. L-Isoleucine + 2-Oxoglutarate <=> (S)-3-Methyl-2-oxopentanoic acid + L-Glutamate (R02199, EC 2.6.1.42). Catalysed by branched-chain amino acid aminotransferase: CGZ77_07740.

## Heme biosynthesis, plants and bacteria, glutamate => heme (module M00121, complete in this genome)
Step 1: L-Glutamate <=> L-Glutamyl-tRNA(Glu). tRNA(Glu) + L-Glutamate + ATP <=> L-Glutamyl-tRNA(Glu) + Diphosphate + AMP (R05578, EC 6.1.1.17). Catalysed by glutamyl-tRNA synthetase: CGZ77_11200.
Step 2: L-Glutamyl-tRNA(Glu) <=> (S)-4-Amino-5-oxopentanoate. L-Glutamyl-tRNA(Glu) + NADPH + H+ <=> (S)-4-Amino-5-oxopentanoate + tRNA(Glu) + NADP+ (R04109, EC 1.2.1.70). Catalysed by glutamyl-tRNA reductase: CGZ77_10805.
Step 3: (S)-4-Amino-5-oxopentanoate <=> 5-Aminolevulinate. 5-Aminolevulinate <=> (S)-4-Amino-5-oxopentanoate (R02272, EC 5.4.3.8). Catalysed by glutamate-1-semialdehyde 2,1-aminomutase: hemL (CGZ77_09550).
Step 4: 5-Aminolevulinate <=> Porphobilinogen. 2 5-Aminolevulinate <=> Porphobilinogen + 2 H2O (R00036, EC 4.2.1.24). Catalysed by porphobilinogen synthase: CGZ77_06255.
Step 5: Porphobilinogen <=> Hydroxymethylbilane. 4 Porphobilinogen + H2O <=> Hydroxymethylbilane + 4 Ammonia (R00084, EC 2.5.1.61). Catalysed by hydroxymethylbilane synthase: CGZ77_00235.
Step 6: Hydroxymethylbilane <=> Uroporphyrinogen III. Hydroxymethylbilane <=> Uroporphyrinogen III + H2O (R03165, EC 4.2.1.75). Catalysed by uroporphyrinogen-III synthase: CGZ77_00240.
Step 7: Uroporphyrinogen III <=> Coproporphyrinogen III. Uroporphyrinogen III <=> Coproporphyrinogen III + 4 CO2 (R03197, EC 4.1.1.37). Catalysed by uroporphyrinogen decarboxylase: CGZ77_09805.
Step 8: Coproporphyrinogen III <=> Protoporphyrinogen IX. Coproporphyrinogen III + Oxygen <=> Protoporphyrinogen IX + 2 CO2 + 2 H2O (R03220, EC 1.3.3.3). Catalysed by coproporphyrinogen III oxidase: CGZ77_03795. Alternatively: Coproporphyrinogen III + 2 S-Adenosyl-L-methionine <=> Protoporphyrinogen IX + 2 CO2 + 2 L-Methionine + 2 5'-Deoxyadenosine (R06895, EC 1.3.98.3). Catalysed by oxygen-independent coproporphyrinogen III oxidase: hemN (CGZ77_00905).
Step 9: Protoporphyrinogen IX => Protoporphyrin. Protoporphyrinogen IX + 3 Acceptor <=> Protoporphyrin + 3 Reduced acceptor (R12605, EC 1.3.99.-). Catalysed by protoporphyrinogen IX oxidase: CGZ77_04500.
Step 10: Protoporphyrin <=> Heme. Protoporphyrin + Fe2+ <=> Heme + 2 H+ (R00310, EC 4.98.1.1). Catalysed by protoporphyrin/coproporphyrin ferrochelatase: CGZ77_05955.

## Histidine biosynthesis, PRPP => histidine (module M00026, complete in this genome)
Step 1: 5-Phospho-alpha-D-ribose 1-diphosphate <=> 1-(5-Phospho-D-ribosyl)-ATP. 1-(5-Phospho-D-ribosyl)-ATP + Diphosphate <=> ATP + 5-Phospho-alpha-D-ribose 1-diphosphate (R01071, EC 2.4.2.17). Catalysed by ATP phosphoribosyltransferase: CGZ77_00065; ATP phosphoribosyltransferase regulatory subunit: CGZ77_08755.
Step 2: 1-(5-Phospho-D-ribosyl)-ATP <=> Phosphoribosyl-AMP. 1-(5-Phospho-D-ribosyl)-ATP + H2O <=> Phosphoribosyl-AMP + Diphosphate (R04035, EC 3.6.1.31). Catalysed by phosphoribosyl-ATP pyrophosphohydrolase: CGZ77_01150.
Step 3: Phosphoribosyl-AMP <=> 5-(5-Phospho-D-ribosylaminoformimino)-1-(5-phosphoribosyl)-imidazole-4-carboxamide. Phosphoribosyl-AMP + H2O <=> 5-(5-Phospho-D-ribosylaminoformimino)-1-(5-phosphoribosyl)-imidazole-4-carboxamide (R04037, EC 3.5.4.19). Catalysed by phosphoribosyl-AMP cyclohydrolase: CGZ77_01155.
Step 4: 5-(5-Phospho-D-ribosylaminoformimino)-1-(5-phosphoribosyl)-imidazole-4-carboxamide <=> N-(5'-Phospho-D-1'-ribulosylformimino)-5-amino-1-(5''-phospho-D-ribosyl)-4-imidazolecarboxamide (R04640, EC 5.3.1.16). Catalysed by phosphoribosylformimino-5-aminoimidazole carboxamide ribotide isomerase: hisA (CGZ77_01185).
Step 5: N-(5'-Phospho-D-1'-ribulosylformimino)-5-amino-1-(5''-phospho-D-ribosyl)-4-imidazolecarboxamide <=> D-erythro-1-(Imidazol-4-yl)glycerol 3-phosphate. N-(5'-Phospho-D-1'-ribulosylformimino)-5-amino-1-(5''-phospho-D-ribosyl)-4-imidazolecarboxamide + L-Glutamine <=> D-erythro-1-(Imidazol-4-yl)glycerol 3-phosphate + 1-(5'-Phosphoribosyl)-5-amino-4-imidazolecarboxamide + L-Glutamate (R04558, EC 4.3.2.10). Catalysed by imidazole glycerol-phosphate synthase subunit HisF: CGZ77_01195; imidazole glycerol-phosphate synthase subunit HisH: hisH (CGZ77_01180).
Step 6: D-erythro-1-(Imidazol-4-yl)glycerol 3-phosphate <=> 3-(Imidazol-4-yl)-2-oxopropyl phosphate. D-erythro-1-(Imidazol-4-yl)glycerol 3-phosphate <=> 3-(Imidazol-4-yl)-2-oxopropyl phosphate + H2O (R03457, EC 4.2.1.19). Catalysed by imidazoleglycerol-phosphate dehydratase: CGZ77_01175.
Step 7: 3-(Imidazol-4-yl)-2-oxopropyl phosphate <=> L-Histidinol phosphate. L-Histidinol phosphate + 2-Oxoglutarate <=> 3-(Imidazol-4-yl)-2-oxopropyl phosphate + L-Glutamate (R03243, EC 2.6.1.9). Catalysed by histidinol-phosphate aminotransferase: CGZ77_01170.
Step 8: L-Histidinol phosphate <=> L-Histidinol. Reaction R03013. No gene is listed for this step.
Step 9: L-Histidinol <=> L-Histidinal. L-Histidinol + NAD+ <=> L-Histidinal + NADH + H+ (R03012, EC 1.1.1.23). Catalysed by histidinol dehydrogenase: hisD (CGZ77_01080).
Step 10: L-Histidinal <=> L-Histidine. L-Histidinal + H2O + NAD+ <=> L-Histidine + NADH + H+ (R01163, EC 1.1.1.23). Catalysed by histidinol dehydrogenase: hisD.

## Ubiquinone biosynthesis, O2-independent, prokaryotes, chorismate (+ polyprenyl-PP) => ubiquinol (module M00989, complete in this genome)
Step 1: Chorismate <=> 4-Hydroxybenzoate. 4-Hydroxybenzoate + Pyruvate <=> Chorismate (R01302, EC 4.1.3.40). Catalysed by chorismate lyase: CGZ77_00600.
Step 2: 4-Hydroxybenzoate + all-trans-Polyprenyl diphosphate <=> 4-Hydroxy-3-polyprenylbenzoate. all-trans-Polyprenyl diphosphate + 4-Hydroxybenzoate <=> 4-Hydroxy-3-polyprenylbenzoate + Diphosphate (R05000, EC 2.5.1.39). Catalysed by 4-hydroxybenzoate polyprenyltransferase: CGZ77_03580.
Step 3: 4-Hydroxy-3-polyprenylbenzoate <=> 2-Polyprenylphenol. 2-Polyprenylphenol + CO2 <=> 4-Hydroxy-3-polyprenylbenzoate (R04985, EC 4.1.1.98). Catalysed by 4-hydroxy-3-polyprenylbenzoate decarboxylase: CGZ77_00685; flavin prenyltransferase: CGZ77_05400.
Step 4: 2-Polyprenylphenol <=> 2-Polyprenyl-6-hydroxyphenol. 2-Polyprenylphenol + Prephenate + Acceptor <=> 2-Polyprenyl-6-hydroxyphenol + Phenylpyruvate + CO2 + Reduced acceptor (R13439, EC 1.97.1.15). Catalysed by 2-(all-trans-polyprenyl)phenol 6-hydroxylase (prephenate) UbiU: CGZ77_09070; 2-(all-trans-polyprenyl)phenol 6-hydroxylase (prephenate) UbiV: CGZ77_09075.
Step 5: 2-Polyprenyl-6-hydroxyphenol <=> 2-Polyprenyl-6-methoxyphenol. 2-Polyprenyl-6-hydroxyphenol + S-Adenosyl-L-methionine <=> 2-Polyprenyl-6-methoxyphenol + S-Adenosyl-L-homocysteine (R08769, EC 2.1.1.222). Catalysed by 2-polyprenyl-6-hydroxyphenyl methylase / 3-demethylubiquinone-9 3-methyltransferase: CGZ77_11160.
Step 6: 2-Polyprenyl-6-methoxyphenol <=> 2-Methoxy-6-all-trans-polyprenyl-1,4-benzoquinol. 2-Polyprenyl-6-methoxyphenol + Prephenate + Acceptor <=> 2-Methoxy-6-all-trans-polyprenyl-1,4-benzoquinol + Phenylpyruvate + CO2 + Reduced acceptor (R13440, EC 1.97.1.15). Catalysed by 2-(all-trans-polyprenyl)phenol 6-hydroxylase (prephenate) UbiU: CGZ77_09070; 2-(all-trans-polyprenyl)phenol 6-hydroxylase (prephenate) UbiV: CGZ77_09075.
Step 7: 2-Methoxy-6-all-trans-polyprenyl-1,4-benzoquinol <=> 5-Methoxy-2-methyl-3-(all-trans-polyprenyl)benzene-1,4-diol. S-Adenosyl-L-methionine + 2-Methoxy-6-all-trans-polyprenyl-1,4-benzoquinol <=> S-Adenosyl-L-homocysteine + 5-Methoxy-2-methyl-3-(all-trans-polyprenyl)benzene-1,4-diol (R09737, EC 2.1.1.201). Catalysed by demethylmenaquinone methyltransferase / 2-methoxy-6-polyprenyl-1,4-benzoquinol methylase: CGZ77_07935.
Step 8: 5-Methoxy-2-methyl-3-(all-trans-polyprenyl)benzene-1,4-diol <=> 3-Demethylubiquinol. 5-Methoxy-2-methyl-3-(all-trans-polyprenyl)benzene-1,4-diol + Prephenate + Acceptor <=> 3-Demethylubiquinol + Phenylpyruvate + CO2 + Reduced acceptor (R13441, EC 1.97.1.15). Catalysed by 2-(all-trans-polyprenyl)phenol 6-hydroxylase (prephenate) UbiU: CGZ77_09070; 2-(all-trans-polyprenyl)phenol 6-hydroxylase (prephenate) UbiV: CGZ77_09075.
Step 9: 3-Demethylubiquinol <=> Ubiquinol. S-Adenosyl-L-methionine + 3-Demethylubiquinol <=> S-Adenosyl-L-homocysteine + Ubiquinol (R12657, EC 2.1.1.64). Catalysed by 2-polyprenyl-6-hydroxyphenyl methylase / 3-demethylubiquinone-9 3-methyltransferase: CGZ77_11160.

## Shikimate pathway, phosphoenolpyruvate + erythrose-4P => chorismate (module M00022, complete in this genome)
Step 1: Phosphoenolpyruvate + D-Erythrose 4-phosphate <=> 2-Dehydro-3-deoxy-D-arabino-heptonate 7-phosphate. Phosphoenolpyruvate + D-Erythrose 4-phosphate + H2O <=> 2-Dehydro-3-deoxy-D-arabino-heptonate 7-phosphate + Orthophosphate (R01826, EC 2.5.1.54). Catalysed by 3-deoxy-7-phosphoheptulonate synthase: CGZ77_05300; 3-deoxy-7-phosphoheptulonate synthase: CGZ77_03830.
Step 2: 2-Dehydro-3-deoxy-D-arabino-heptonate 7-phosphate <=> 3-Dehydroquinate. 2-Dehydro-3-deoxy-D-arabino-heptonate 7-phosphate <=> 3-Dehydroquinate + Orthophosphate (R03083, EC 4.2.3.4). Catalysed by 3-dehydroquinate synthase: CGZ77_10700.
Step 3: 3-Dehydroquinate <=> 3-Dehydroshikimate. 3-Dehydroquinate <=> 3-Dehydroshikimate + H2O (R03084, EC 4.2.1.10). Catalysed by 3-dehydroquinate dehydratase II: aroQ (CGZ77_04625).
Step 4: 3-Dehydroshikimate <=> Shikimate. Shikimate + NADP+ <=> 3-Dehydroshikimate + NADPH + H+ (R02413, EC 1.1.1.25). Catalysed by shikimate dehydrogenase: CGZ77_04590.
Step 5: Shikimate <=> Shikimate 3-phosphate. ATP + Shikimate <=> ADP + Shikimate 3-phosphate (R02412, EC 2.7.1.71). Catalysed by shikimate kinase: CGZ77_10695.
Step 6: Shikimate 3-phosphate <=> 5-O-(1-Carboxyvinyl)-3-phosphoshikimate. Phosphoenolpyruvate + Shikimate 3-phosphate <=> Orthophosphate + 5-O-(1-Carboxyvinyl)-3-phosphoshikimate (R03460, EC 2.5.1.19). Catalysed by 3-phosphoshikimate 1-carboxyvinyltransferase: aroA (CGZ77_03735).
Step 7: 5-O-(1-Carboxyvinyl)-3-phosphoshikimate <=> Chorismate. 5-O-(1-Carboxyvinyl)-3-phosphoshikimate <=> Chorismate + Orthophosphate (R01714, EC 4.2.3.5). Catalysed by chorismate synthase: CGZ77_11380.

## Tryptophan biosynthesis, chorismate => tryptophan (module M00023, complete in this genome)
Step 1: Chorismate <=> Anthranilate. Chorismate + Ammonia <=> Anthranilate + Pyruvate + H2O (R00985, EC 4.1.3.27). Catalysed by anthranilate synthase component I: CGZ77_11035; anthranilate synthase component II: CGZ77_10660. Alternatively: Chorismate + L-Glutamine <=> Anthranilate + Pyruvate + L-Glutamate (R00986, EC 4.1.3.27). Catalysed by anthranilate synthase component I: CGZ77_11035; anthranilate synthase component II: CGZ77_10660.
Step 2: Anthranilate <=> N-(5-Phospho-D-ribosyl)anthranilate. N-(5-Phospho-D-ribosyl)anthranilate + Diphosphate <=> Anthranilate + 5-Phospho-alpha-D-ribose 1-diphosphate (R01073, EC 2.4.2.18). Catalysed by anthranilate phosphoribosyltransferase: trpD (CGZ77_03910).
Step 3: N-(5-Phospho-D-ribosyl)anthranilate <=> 1-(2-Carboxyphenylamino)-1-deoxy-D-ribulose 5-phosphate (R03509, EC 5.3.1.24). Catalysed by phosphoribosylanthranilate isomerase: CGZ77_03230.
Step 4: 1-(2-Carboxyphenylamino)-1-deoxy-D-ribulose 5-phosphate <=> Indoleglycerol phosphate. 1-(2-Carboxyphenylamino)-1-deoxy-D-ribulose 5-phosphate <=> Indoleglycerol phosphate + CO2 + H2O (R03508, EC 4.1.1.48). Catalysed by indole-3-glycerol phosphate synthase: CGZ77_09685.
Step 5: Indoleglycerol phosphate <=> L-Tryptophan. L-Serine + Indoleglycerol phosphate <=> L-Tryptophan + D-Glyceraldehyde 3-phosphate + H2O (R02722, EC 4.2.1.20). Catalysed by tryptophan synthase alpha chain: CGZ77_08310; tryptophan synthase beta chain: trpB (CGZ77_03515).

## Glyoxylate cycle (module M00012, complete in this genome)
Step 1: Acetyl-CoA + Oxaloacetate <=> Citrate. Citrate + CoA <=> Acetyl-CoA + H2O + Oxaloacetate (R00351, EC 2.3.3.1, 2.3.3.5). Catalysed by citrate synthase: gltA (CGZ77_06500); 2-methylcitrate synthase: CGZ77_00635.
Step 2: Citrate <=> cis-Aconitate. Citrate <=> cis-Aconitate + H2O (R01325, EC 4.2.1.3). Catalysed by aconitate hydratase 2 / 2-methylisocitrate dehydratase: acnB (CGZ77_03835).
Step 3: cis-Aconitate <=> Isocitrate. Isocitrate <=> cis-Aconitate + H2O (R01900, EC 4.2.1.3). Catalysed by aconitate hydratase 2 / 2-methylisocitrate dehydratase: acnB.
Step 4: Isocitrate <=> Glyoxylate. Isocitrate <=> Succinate + Glyoxylate (R00479, EC 4.1.3.1). Catalysed by isocitrate/methylisocitrate lyase: CGZ77_07585.
Step 5: Acetyl-CoA + Glyoxylate <=> (S)-Malate. (S)-Malate + CoA <=> Acetyl-CoA + H2O + Glyoxylate (R00472, EC 2.3.3.9). Catalysed by malate synthase: CGZ77_04870.
Step 6: (S)-Malate <=> Oxaloacetate. (S)-Malate + NAD+ <=> Oxaloacetate + NADH + H+ (R00342, EC 1.1.1.37). Catalysed by malate dehydrogenase: CGZ77_06530.

## Threonine biosynthesis, aspartate => homoserine => threonine (module M00018, complete in this genome)
Step 1: L-Aspartate <=> 4-Phospho-L-aspartate. ATP + L-Aspartate <=> ADP + 4-Phospho-L-aspartate (R00480, EC 2.7.2.4). Catalysed by aspartate kinase: CGZ77_00360.
Step 2: 4-Phospho-L-aspartate <=> L-Aspartate 4-semialdehyde. L-Aspartate 4-semialdehyde + Orthophosphate + NADP+ <=> 4-Phospho-L-aspartate + NADPH + H+ (R02291, EC 1.2.1.11). Catalysed by aspartate-semialdehyde dehydrogenase: asd (CGZ77_00910).
Step 3: L-Aspartate 4-semialdehyde <=> L-Homoserine. L-Homoserine + NAD+ <=> L-Aspartate 4-semialdehyde + NADH + H+ (R01773, EC 1.1.1.3). Catalysed by homoserine dehydrogenase: CGZ77_03645. Alternatively: L-Homoserine + NADP+ <=> L-Aspartate 4-semialdehyde + NADPH + H+ (R01775, EC 1.1.1.3). Catalysed by homoserine dehydrogenase: CGZ77_03645.
Step 4: L-Homoserine <=> O-Phospho-L-homoserine. ATP + L-Homoserine <=> ADP + O-Phospho-L-homoserine (R01771, EC 2.7.1.39). Catalysed by homoserine kinase type II: thrB (CGZ77_03315).
Step 5: O-Phospho-L-homoserine <=> L-Threonine. O-Phospho-L-homoserine + H2O <=> L-Threonine + Orthophosphate (R01466, EC 4.2.3.1). Catalysed by threonine synthase: CGZ77_03240.

## Leucine biosynthesis, 2-oxoisovalerate => 2-oxoisocaproate (module M00432, complete in this genome)
Step 1: 3-Methyl-2-oxobutanoic acid + Acetyl-CoA <=> alpha-Isopropylmalate. alpha-Isopropylmalate + CoA <=> Acetyl-CoA + 3-Methyl-2-oxobutanoic acid + H2O (R01213, EC 2.3.3.13). Catalysed by 2-isopropylmalate synthase: CGZ77_03305.
Step 2: alpha-Isopropylmalate <=> (2R,3S)-3-Isopropylmalate. alpha-Isopropylmalate <=> 2-Isopropylmaleate + H2O (R03968, EC 4.2.1.33). Catalysed by 3-isopropylmalate/(R)-2-methylmalate dehydratase large subunit: leuC (CGZ77_07855); 3-isopropylmalate/(R)-2-methylmalate dehydratase small subunit: leuD (CGZ77_07870). Then: (2R,3S)-3-Isopropylmalate <=> 2-Isopropylmaleate + H2O (R04001, EC 4.2.1.33). Catalysed by 3-isopropylmalate/(R)-2-methylmalate dehydratase large subunit: leuC; 3-isopropylmalate/(R)-2-methylmalate dehydratase small subunit: leuD.
Step 3: (2R,3S)-3-Isopropylmalate => 4-Methyl-2-oxopentanoate. (2R,3S)-3-Isopropylmalate + NAD+ <=> (2S)-2-Isopropyl-3-oxosuccinate + NADH + H+ (R04426, EC 1.1.1.85). Catalysed by 3-isopropylmalate dehydrogenase: leuB (CGZ77_07885). Then: 4-Methyl-2-oxopentanoate + CO2 <=> (2S)-2-Isopropyl-3-oxosuccinate (R01652). Non-enzymatic.

## dTDP-L-Rha biosynthesis, Glc-1P => dTDP-L-Rha (module M00793, complete in this genome)
Step 1: D-Glucose 1-phosphate <=> dTDP-glucose. dTTP + D-Glucose 1-phosphate <=> Diphosphate + dTDP-glucose (R02328, EC 2.7.7.24). Catalysed by glucose-1-phosphate thymidylyltransferase: rfbA (CGZ77_11580).
Step 2: dTDP-glucose <=> dTDP-4-oxo-6-deoxy-D-glucose. dTDP-glucose <=> dTDP-4-oxo-6-deoxy-D-glucose + H2O (R06513, EC 4.2.1.46). Catalysed by dTDP-glucose 4,6-dehydratase: rfbB (CGZ77_08845).
Step 3: dTDP-4-oxo-6-deoxy-D-glucose <=> dTDP-4-dehydro-beta-L-rhamnose (R06514, EC 5.1.3.13). Catalysed by dTDP-4-dehydrorhamnose 3,5-epimerase: rfbC (CGZ77_00055).
Step 4: dTDP-4-dehydro-beta-L-rhamnose <=> dTDP-L-rhamnose. dTDP-L-rhamnose + NADP+ <=> dTDP-4-dehydro-beta-L-rhamnose + NADPH + H+ (R02777, EC 1.1.1.133). Catalysed by dTDP-4-dehydrorhamnose reductase: rfbD (CGZ77_07320), rfbD (CGZ77_11595).

## Phenylalanine biosynthesis, chorismate => phenylpyruvate => phenylalanine (module M00024, complete in this genome)
Step 1: Chorismate <=> Prephenate (R01715, EC 5.4.99.5). Catalysed by chorismate mutase / prephenate dehydratase: pheA (CGZ77_07525).
Step 2: Prephenate <=> Phenylpyruvate. Prephenate <=> Phenylpyruvate + H2O + CO2 (R01373, EC 4.2.1.51). Catalysed by chorismate mutase / prephenate dehydratase: pheA.
Step 3: Phenylpyruvate <=> L-Phenylalanine. L-Phenylalanine + 2-Oxoglutarate <=> Phenylpyruvate + L-Glutamate (R00694, EC 2.6.1.1, 2.6.1.57, 2.6.1.9). Catalysed by aspartate aminotransferase: CGZ77_03780; histidinol-phosphate aminotransferase: CGZ77_01170; aromatic-amino-acid transaminase: CGZ77_00015.

## Cysteine biosynthesis, serine => cysteine (module M00021, complete in this genome)
Step 1: L-Serine <=> O-Acetyl-L-serine. L-Serine + Acetyl-CoA <=> O-Acetyl-L-serine + CoA (R00586, EC 2.3.1.30). Catalysed by serine O-acetyltransferase: cysE (CGZ77_00970).
Step 2: O-Acetyl-L-serine + Hydrogen sulfide <=> L-Cysteine. O-Acetyl-L-serine + Hydrogen sulfide <=> L-Cysteine + Acetate (R00897, EC 2.5.1.47). Catalysed by cysteine synthase: cysK (CGZ77_07340).

## Riboflavin biosynthesis, plants and bacteria, GTP => riboflavin/FMN/FAD (module M00125, partly present)
Step 1: GTP <=> 2,5-Diamino-6-(5-phospho-D-ribosylamino)pyrimidin-4(3H)-one. GTP + 4 H2O <=> Formate + 2,5-Diamino-6-(5-phospho-D-ribosylamino)pyrimidin-4(3H)-one + 2 Orthophosphate (R00425, EC 3.5.4.25). Catalysed by GTP cyclohydrolase II: ribA (CGZ77_08200); 3,4-dihydroxy 2-butanone 4-phosphate synthase / GTP cyclohydrolase II: ribB (CGZ77_11500).
Step 2: 2,5-Diamino-6-(5-phospho-D-ribosylamino)pyrimidin-4(3H)-one <=> 5-Amino-6-(5'-phosphoribosylamino)uracil. 2,5-Diamino-6-(5-phospho-D-ribosylamino)pyrimidin-4(3H)-one + H2O <=> 5-Amino-6-(5'-phosphoribosylamino)uracil + Ammonia (R03459, EC 3.5.4.26). Catalysed by diaminohydroxyphosphoribosylaminopyrimidine deaminase / 5-amino-6-(5-phosphoribosylamino)uracil reductase: ribD (CGZ77_05365).
Step 3: 5-Amino-6-(5'-phosphoribosylamino)uracil <=> 5-Amino-6-(5'-phospho-D-ribitylamino)uracil. 5-Amino-6-(5'-phospho-D-ribitylamino)uracil + NADP+ <=> 5-Amino-6-(5'-phosphoribosylamino)uracil + NADPH + H+ (R03458, EC 1.1.1.193). Catalysed by diaminohydroxyphosphoribosylaminopyrimidine deaminase / 5-amino-6-(5-phosphoribosylamino)uracil reductase: ribD.
Step 4: 5-Amino-6-(5'-phospho-D-ribitylamino)uracil <=> 5-Amino-6-(1-D-ribitylamino)uracil. Reaction R07280. No gene is listed for this step.
Step 5: New starting compound: D-Ribulose 5-phosphate <=> L-3,4-Dihydroxybutan-2-one 4-phosphate. D-Ribulose 5-phosphate <=> L-3,4-Dihydroxybutan-2-one 4-phosphate + Formate (R07281, EC 4.1.99.12). Catalysed by 3,4-dihydroxy 2-butanone 4-phosphate synthase / GTP cyclohydrolase II: ribB.
Step 6: 5-Amino-6-(1-D-ribitylamino)uracil + L-3,4-Dihydroxybutan-2-one 4-phosphate <=> 6,7-Dimethyl-8-(D-ribityl)lumazine. 5-Amino-6-(1-D-ribitylamino)uracil + L-3,4-Dihydroxybutan-2-one 4-phosphate <=> 6,7-Dimethyl-8-(D-ribityl)lumazine + 2 H2O + Orthophosphate (R04457, EC 2.5.1.78). Catalysed by 6,7-dimethyl-8-ribityllumazine synthase: CGZ77_09235.
Step 7: 6,7-Dimethyl-8-(D-ribityl)lumazine <=> Riboflavin. 2 6,7-Dimethyl-8-(D-ribityl)lumazine <=> Riboflavin + 5-Amino-6-(1-D-ribitylamino)uracil (R00066, EC 2.5.1.9). Catalysed by riboflavin synthase: CGZ77_03310.
Step 8: Riboflavin <=> FMN. ATP + Riboflavin <=> ADP + FMN (R00549, EC 2.7.1.26). Catalysed by riboflavin kinase / FMN adenylyltransferase: ribF (CGZ77_01310).
Step 9: FMN <=> FAD. ATP + FMN <=> Diphosphate + FAD (R00161, EC 2.7.7.2). Catalysed by riboflavin kinase / FMN adenylyltransferase: ribF.

## C5 isoprenoid biosynthesis, non-mevalonate pathway (module M00096, partly present)
Step 1: D-Glyceraldehyde 3-phosphate + Pyruvate <=> 1-Deoxy-D-xylulose 5-phosphate. Pyruvate + D-Glyceraldehyde 3-phosphate <=> 1-Deoxy-D-xylulose 5-phosphate + CO2 (R05636, EC 2.2.1.7). Catalysed by 1-deoxy-D-xylulose-5-phosphate synthase: CGZ77_02135.
Step 2: 1-Deoxy-D-xylulose 5-phosphate <=> 2-C-Methyl-D-erythritol 4-phosphate. 2-C-Methyl-D-erythritol 4-phosphate + NADP+ <=> 1-Deoxy-D-xylulose 5-phosphate + NADPH + H+ (R05688, EC 1.1.1.267). Catalysed by 1-deoxy-D-xylulose-5-phosphate reductoisomerase: CGZ77_06630.
Step 3: 2-C-Methyl-D-erythritol 4-phosphate <=> 4-(Cytidine 5'-diphospho)-2-C-methyl-D-erythritol. 2-C-Methyl-D-erythritol 4-phosphate + CTP <=> 4-(Cytidine 5'-diphospho)-2-C-methyl-D-erythritol + Diphosphate (R05633, EC 2.7.7.60). Catalysed by 2-C-methyl-D-erythritol 4-phosphate cytidylyltransferase: CGZ77_01780.
Step 4: 4-(Cytidine 5'-diphospho)-2-C-methyl-D-erythritol <=> 2-Phospho-4-(cytidine 5'-diphospho)-2-C-methyl-D-erythritol. 4-(Cytidine 5'-diphospho)-2-C-methyl-D-erythritol + ATP <=> 2-Phospho-4-(cytidine 5'-diphospho)-2-C-methyl-D-erythritol + ADP (R05634, EC 2.7.1.148). Catalysed by 4-diphosphocytidyl-2-C-methyl-D-erythritol kinase: CGZ77_04850.
Step 5: 2-Phospho-4-(cytidine 5'-diphospho)-2-C-methyl-D-erythritol <=> 2-C-Methyl-D-erythritol 2,4-cyclodiphosphate. 2-Phospho-4-(cytidine 5'-diphospho)-2-C-methyl-D-erythritol <=> 2-C-Methyl-D-erythritol 2,4-cyclodiphosphate + CMP (R05637, EC 4.6.1.12). Catalysed by 2-C-methyl-D-erythritol 2,4-cyclodiphosphate synthase: CGZ77_00500.
Step 6: 2-C-Methyl-D-erythritol 2,4-cyclodiphosphate <=> 1-Hydroxy-2-methyl-2-butenyl 4-diphosphate. 2-C-Methyl-D-erythritol 2,4-cyclodiphosphate + 2 Reduced ferredoxin <=> 1-Hydroxy-2-methyl-2-butenyl 4-diphosphate + H2O + 2 Oxidized ferredoxin (R08689, EC 1.17.7.1). Catalysed by (E)-4-hydroxy-3-methylbut-2-enyl-diphosphate synthase: CGZ77_03690. Alternatively: 1-Hydroxy-2-methyl-2-butenyl 4-diphosphate + H2O + Oxidized flavodoxin <=> 2-C-Methyl-D-erythritol 2,4-cyclodiphosphate + Reduced flavodoxin (R10859, EC 1.17.7.3). Catalysed by (E)-4-hydroxy-3-methylbut-2-enyl-diphosphate synthase: CGZ77_03690.
Step 7: 1-Hydroxy-2-methyl-2-butenyl 4-diphosphate <=> Isopentenyl diphosphate. 1-Hydroxy-2-methyl-2-butenyl 4-diphosphate + 2 Reduced ferredoxin + 2 H+ <=> Isopentenyl diphosphate + 2 Oxidized ferredoxin + H2O (R05884, EC 1.17.7.4). Catalysed by 4-hydroxy-3-methylbut-2-en-1-yl diphosphate reductase: CGZ77_01295.
Step 8: Isopentenyl diphosphate <=> Dimethylallyl diphosphate. Reaction R01123. No gene is listed for this step.

## Lysine biosynthesis, DAP aminotransferase pathway, aspartate => lysine (module M00527, partly present)
Step 1: L-Aspartate <=> 4-Phospho-L-aspartate. Reaction R00480 (CGZ77_00360), as in step 1 of module M00018.
Step 2: 4-Phospho-L-aspartate <=> L-Aspartate 4-semialdehyde. Reaction R02291 (asd), as in step 2 of module M00018.
Step 3: L-Aspartate 4-semialdehyde <=> (2S,4S)-4-Hydroxy-2,3,4,5-tetrahydrodipicolinate. L-Aspartate 4-semialdehyde + Pyruvate <=> (2S,4S)-4-Hydroxy-2,3,4,5-tetrahydrodipicolinate + H2O (R10147, EC 4.3.3.7). Catalysed by 4-hydroxy-tetrahydrodipicolinate synthase: CGZ77_03555.
Step 4: (2S,4S)-4-Hydroxy-2,3,4,5-tetrahydrodipicolinate <=> 2,3,4,5-Tetrahydrodipicolinate. 2,3,4,5-Tetrahydrodipicolinate + NAD+ + H2O <=> (2S,4S)-4-Hydroxy-2,3,4,5-tetrahydrodipicolinate + NADH + H+ (R04198, EC 1.17.1.8). Catalysed by 4-hydroxy-tetrahydrodipicolinate reductase: CGZ77_06725. Alternatively: 2,3,4,5-Tetrahydrodipicolinate + NADP+ + H2O <=> (2S,4S)-4-Hydroxy-2,3,4,5-tetrahydrodipicolinate + NADPH + H+ (R04199, EC 1.17.1.8). Catalysed by 4-hydroxy-tetrahydrodipicolinate reductase: CGZ77_06725.
Step 5: 2,3,4,5-Tetrahydrodipicolinate <=> LL-2,6-Diaminoheptanedioate. Reaction R07613. No gene is listed for this step.
Step 6: LL-2,6-Diaminoheptanedioate <=> meso-2,6-Diaminoheptanedioate (R02735, EC 5.1.1.7). Catalysed by diaminopimelate epimerase: CGZ77_07330.
Step 7: meso-2,6-Diaminoheptanedioate <=> L-Lysine. meso-2,6-Diaminoheptanedioate <=> L-Lysine + CO2 (R00451, EC 4.1.1.20). Catalysed by diaminopimelate decarboxylase: lysA (CGZ77_04705).

## Ornithine-ammonia cycle (module M00978, partly present)
Step 1: Ammonia <=> L-Glutamine. ATP + L-Glutamate + Ammonia <=> ADP + Orthophosphate + L-Glutamine (R00253, EC 6.3.1.2). Catalysed by glutamine synthetase: glnA (CGZ77_06880).
Step 2: L-Glutamine <=> Carbamoyl phosphate. 2 ATP + L-Glutamine + HCO3- + H2O <=> 2 ADP + Orthophosphate + L-Glutamate + Carbamoyl phosphate (R00575, EC 6.3.5.5). Catalysed by carbamoyl-phosphate synthase large subunit: carB (CGZ77_11415); carbamoyl-phosphate synthase small subunit: CGZ77_01685.
Step 3: Carbamoyl phosphate <=> L-Citrulline. Carbamoyl phosphate + L-Ornithine <=> Orthophosphate + L-Citrulline (R01398, EC 2.1.3.3). Catalysed by ornithine carbamoyltransferase: argF (CGZ77_03110).
Step 4: L-Citrulline <=> N-(L-Arginino)succinate. ATP + L-Citrulline + L-Aspartate <=> AMP + Diphosphate + N-(L-Arginino)succinate (R01954, EC 6.3.4.5). Catalysed by argininosuccinate synthase: CGZ77_10015.
Step 5: N-(L-Arginino)succinate <=> L-Arginine. N-(L-Arginino)succinate <=> Fumarate + L-Arginine (R01086, EC 4.3.2.1). Catalysed by argininosuccinate lyase: argH (CGZ77_11000).
Step 6: L-Arginine <=> CO2 + Ammonia. Reaction R13308. No gene is listed for this step.

## Pantothenate biosynthesis, valine/L-aspartate => pantothenate (module M00119, partly present)
Step 1: L-Valine <=> 3-Methyl-2-oxobutanoic acid. Reaction R01214 (CGZ77_07740), as in step 5 of module M00019.
Step 2: 3-Methyl-2-oxobutanoic acid <=> 2-Dehydropantoate. 5,10-Methylenetetrahydrofolate + 3-Methyl-2-oxobutanoic acid + H2O <=> Tetrahydrofolate + 2-Dehydropantoate (R01226, EC 2.1.2.11). Catalysed by 3-methyl-2-oxobutanoate hydroxymethyltransferase: panB (CGZ77_10140).
Step 3: 2-Dehydropantoate <=> (R)-Pantoate. Reaction R02472. No gene is listed for this step.
Step 4: New starting compound: L-Aspartate <=> beta-Alanine. L-Aspartate <=> beta-Alanine + CO2 (R00489, EC 4.1.1.11). Catalysed by aspartate 1-decarboxylase: panD (CGZ77_04830).
Step 5: (R)-Pantoate + beta-Alanine <=> Pantothenate. Reaction R02473. No gene is listed for this step.

## C10-C20 isoprenoid biosynthesis, bacteria (module M00364, partly present)
Step 1: Dimethylallyl diphosphate + Isopentenyl diphosphate <=> Geranyl diphosphate. Dimethylallyl diphosphate + Isopentenyl diphosphate <=> Diphosphate + Geranyl diphosphate (R01658, EC 2.5.1.1). Catalysed by farnesyl diphosphate synthase: CGZ77_01995.
Step 2: Geranyl diphosphate + Isopentenyl diphosphate <=> trans,trans-Farnesyl diphosphate. Geranyl diphosphate + Isopentenyl diphosphate <=> Diphosphate + trans,trans-Farnesyl diphosphate (R02003, EC 2.5.1.10). Catalysed by farnesyl diphosphate synthase: CGZ77_01995.
Step 3: trans,trans-Farnesyl diphosphate + Isopentenyl diphosphate <=> Geranylgeranyl diphosphate. Reaction R02061. No gene is listed for this step.

## Further reactions
* Geranylgeranyl diphosphate <=> Prephytoene diphosphate. 2 Geranylgeranyl diphosphate <=> Diphosphate + Prephytoene diphosphate (R02065, EC 2.5.1.32). Catalysed by 15-cis-phytoene synthase: hpnD (CGZ77_10435).
* Prephytoene diphosphate <=> 15-cis-Phytoene. Prephytoene diphosphate <=> Diphosphate + 15-cis-Phytoene (R04218, EC 2.5.1.32). Catalysed by 15-cis-phytoene synthase: hpnD.
* trans-Anhydromevalonate 5-phosphate <=> Isopentenyl phosphate. trans-Anhydromevalonate 5-phosphate <=> Isopentenyl phosphate + CO2 (R12895, EC 4.1.1.126). Catalysed by flavin prenyltransferase: CGZ77_05400.
* 2-Phosphoglycolate <=> Glycolate. 2-Phosphoglycolate + H2O <=> Glycolate + Orthophosphate (R01334, EC 3.1.3.18). Catalysed by phosphoglycolate phosphatase: CGZ77_01965, CGZ77_11750.
* Glycine <=> L-Serine. 5,10-Methylenetetrahydrofolate + Glycine + H2O <=> Tetrahydrofolate + L-Serine (R00945, EC 2.1.2.1). Catalysed by glycine hydroxymethyltransferase: glyA (CGZ77_06685).
